ModelinRefCondition_dna5mtc (SystemsBioinformatics/cbmpy), a genome-scale metabolic model of an organism or community that the file does not name: subsystems with one or two reactions
The model file names no subsystems; reactions are grouped by the subsystem or pathway that their identifiers have in BiGG, VMH, KEGG or MetaCyc, so a group may be only a fragment of its pathway.

Nucleotide Metabolism
1. CTP synthase (NH3) (CTPS1), EC 6.3.4.2
   ATP + Ammonium + UTP → ADP + 2 H+ + Phosphate + CTP  (cytosol)

Peptidoglycan biosynthesis
1. Peptidoglycan subunit synthesis Synechocystis sp. PCC6803 (PPTGS_Syn)
   Undecaprenyl-diphospho-N-acetylmuramoyl-(N-acetylglucosamine)-L-ala-D-glu-meso-2,6-diaminopimeloyl-D-ala-D-ala → H+ + Peptidoglycan subunit of Synechocystis sp. PCC8603 + Undecaprenyl diphosphate  (cytosol)
2. Flypase (PPTGF_Syn)
   Peptidoglycan subunit of Synechocystis sp. PCC8603 [cytosol] → Peptidoglycan subunit of Synechocystis sp. PCC8603 [periplasm]

Vitamin B6 metabolism
1. pyridoxine oxidase (PYDXNO), EC 1.1.3.12, 1.4.3.5
   O2 + Pyridoxine ⇌ Hydrogen peroxide + Pyridoxal  (cytosol)
2. pyridoxine 5'-phosphate oxidase (PDX5PO)
   O2 + Pyridoxine 5'-phosphate ⇌ Hydrogen peroxide + Pyridoxal 5'-phosphate  (cytosol)

Butanoate metabolism
1. succinate-semialdehyde dehydrogenase (NADP) reversible (SSALyr)
   H2O + NADP+ + Succinic semialdehyde ⇌ 2 H+ + NADPH + Succinate  (cytosol)
2. HCO3 equilibration reaction (HCO3E), EC 4.2.1.1
   CO2 + H2O ⇌ H+ + Bicarbonate  (cytosol)

Glyoxylate Metabolism
1. glycerate kinase (GLYCK), EC 2.7.1.31
   ATP + (R)-Glycerate → ADP + H+ + 3-Phospho-D-glycerate  (cytosol)
2. glyoxalate carboligase (GLXCL), EC 4.1.1.47
   H+ + 2 Glyoxylate → CO2 + 2-Hydroxy-3-oxopropanoate  (cytosol)

Cofactor biosynthesis: Vitamin B12
1. Precorrin 5 <=> Precorrin 6X (R05219), EC 2.1.1.152
   H2O + S-Adenosyl-L-methionine + Precorrin 5 → H+ + Acetate + S-Adenosyl-L-homocysteine + Precorrin 6A  (cytosol)
2. precorrin-8X methylmutase (PC8XM), EC 5.4.99.61
   H+ + Precorrin 8 → Hydrogenobyrinate  (cytosol)

Tetrahydrobiopterin
1. 6-pyruvoyltetrahydropterin synthase (PTHPS), EC 4.2.3.12
   2-Amino-4-hydroxy-6-(erythro-1,2,3-trihydroxypropyl)dihydropteridine triphosphate → Inorganic triphosphate + 6-Pyruvoyl-5,6,7,8-tetrahydropterin  (cytosol)

ROS Detoxification
1. catalase (CAT), EC 1.11.1.21, 1.11.1.6
   2 Hydrogen peroxide → O2 + 2 H2O  (cytosol)

Heme Degradation
1. Heme oxygenase 1 (HOXG), EC 1.14.99.3
   5 H+ + 3 O2 + 3 NADPH + Protoheme → 3 H2O + 3 NADP+ + Biliverdin + Fe2+ + Carbon monoxide  (cytosol)
2. Nad(p)h biliverdin reductase (BILIRED), EC 1.3.1.24
   H+ + NADPH + Biliverdin → NADP+ + Bilirubin  (cytosol)

PHB byosynthesis
1. acetoacetyl CoA reductase (AACOAR_syn), EC 1.1.1.36
   H+ + NADPH + Acetoacetyl-CoA → NADP+ + (R)-3-Hydroxybutyryl-CoA  (cytosol)
2. PHB synthetasa (PHBS_syn)
   (R)-3-Hydroxybutyryl-CoA + Growing PHB granule → CoA + PHB granule  (cytosol)

Respiration
1. polyphosphate kinase (PPK2r)
   ATP + Diphosphate ⇌ ADP + Inorganic triphosphate  (cytosol)

Carbon fixation
1. Ribulose-bisphosphate carboxylase (RBCh), EC 1.13.11, 4.1.1.39
   O2 + D-Ribulose 1,5-bisphosphate → 2 H+ + 3-Phospho-D-glycerate + 2-Phosphoglycolate  (cytosol)

TCA cycle
1. Pyruvate dehydrogenase (dihydrolipoamide dehydrogenase) reversible (PDHcr), EC 1.8.1, 1.8.1.4
   NAD+ + Dihydrolipoamide ⇌ H+ + NADH + Lipoamide  (cytosol)

Amino Acid Metabolism
1. puta3 (PUTA3), EC 1.2.1.88, 1.5.1.12
   NAD+ + H2O + L-Glutamate 5-semialdehyde → 2 H+ + NADH + L-Glutamate  (cytosol)

Sulfur Cysteine and methionine metabolism
1. ferredoxin-sulfite reductase (SULR_syn), EC 1.8.7.1
   8 H+ + 6 Reduced ferredoxin + Sulfite → 3 H2O + 6 Oxidized ferredoxin + Hydrogen sulfide  (cytosol)

Nucleotides
1. nucleoside-diphosphate kinase (ATP_dIDP) (NDPK10), EC 2.7.4.6
   ATP + dIDP ⇌ ADP + dITP  (cytosol)
2. sulfate adenylyltransferase (SADT), EC 2.7.7.4
   ATP + H+ + Sulfate → Diphosphate + Adenosine 5'-phosphosulfate  (cytosol)

cyanophycin metabolism
1. Cyanophycinase (CYPHYC)
   2 H2O + Cyanophycin (multi-Larginyl-poli [L--aspartic acid]) polimer (n+2) → L-Aspartate + L-Arginine + Cyanophycin (multi-Larginyl-poli [L--aspartic acid]) polimer (n)  (cytosol)
2. Cyanophycin sinthetase (CYPHYS)
   2 ATP + L-Aspartate + L-Arginine + Cyanophycin (multi-Larginyl-poli [L--aspartic acid]) polimer (n) → 2 ADP + 2 H+ + 2 Phosphate + Cyanophycin (multi-Larginyl-poli [L--aspartic acid]) polimer (n+2)  (cytosol)

Central Metabolism
1. glycerol-3-phosphate dehydrogenase (FAD) (G3PD), EC 1.1.5.3, 1.1.99.5
   FAD [cytosol] + Glycerol 3-phosphate [cytosol] → Dihydroxyacetone phosphate [cytosol] + FADH2 [extracellular space]
2. ribulose-bisphosphate carboxylase (RBPC), EC 4.1.1.39
   CO2 + H2O + D-Ribulose 1,5-bisphosphate → 2 H+ + 2 3-Phospho-D-glycerate  (cytosol)

Steroid biosynthesis
1. squalene mutase (cyclizing) (SQLC), EC 5.4.99.17
   Squalene → Diploptene  (cytosol)
2. squalene mutase (cyclizing) (SQLC2), EC 4.2.1.129
   H2O + Squalene → Diplopterol  (cytosol)

Purine metabolism
1. nucleoside-diphosphate kinase (ATP_IDP) (NDPK9), EC 2.7.4.6
   ATP + IDP ⇌ ADP + ITP  (cytosol)
2. adenine phosphoribosyltransferase (ADPT2), EC 2.4.2.7
   Diphosphate + 5-Amino-1-(5-Phospho-D-ribosyl)imidazole-4-carboxamide ⇌ 5-Phospho-alpha-D-ribose 1-diphosphate + C04051  (cytosol)

Sterol Metabolism
1. Squalene synthase (SQLS), EC 2.5.1.21
   H+ + NADPH + 2 Farnesyl diphosphate → NADP+ + 2 Diphosphate + Squalene  (cytosol)

beta-Alanine metabolism
1. beta-Aminopropion aldehyde_NAD+ oxidoreductase (BAMPPALDOX)
   NAD+ + H2O + beta-Aminopropion aldehyde → 2 H+ + NADH + beta-Alanine  (cytosol)

Pyridoxine Metabolism
1. pyridoxal oxidase (PYDXO), EC 1.4.3.5
   0.5 O2 + 2 H2O + Ammonium + Pyridoxal ⇌ 2 Hydrogen peroxide + Pyridoxamine  (cytosol)

NAD Metabolism
1. NMN synthetase (NMNS), EC 2.4.2.12
   H+ + 5-Phospho-alpha-D-ribose 1-diphosphate + Nicotinamide → Diphosphate + NMN  (cytosol)
2. NAD synthase (glutamine-hydrolysing) (NADS2), EC 6.3.5.1
   ATP + H2O + L-Glutamine + Deamino-NAD+ → H+ + NAD+ + Diphosphate + L-Glutamate + AMP  (cytosol)

Pyrimidine metabolism
1. pyruvate kinase(5) (PYK5), EC 2.7.1.40
   H+ + Phosphoenolpyruvate + IDP → Pyruvate + ITP  (cytosol)
2. dCTP deaminase (DCTPD2), EC 3.5.4.13
   H+ + H2O + CTP → Ammonium + UTP  (cytosol)

Hydrogen production
1. Bidirectional [NiFe] Hydrogenase (H2ASE_syn), EC 1.12.1.3, 1.12.1.5
   H+ + NADPH ⇌ NADP+ + H2  (cytosol)

Gluconeogenesis
1. pyruvate dehydrogenase (lipoamide) (PDHa), EC 1.2.4.1
   H+ + Pyruvate + Lipoamide → CO2 + S-Acetyldihydrolipoamide  (cytosol)
2. pyruvate dehydrogenase (dihydrolipoamide) reversible (PDHbr), EC 2.3.1.12, 2.3.1.168
   CoA + S-Acetyldihydrolipoamide ⇌ Acetyl-CoA + Dihydrolipoamide  (cytosol)

Glycine, serine, alanine, and threonine metabolism
1. aspartate kinase, irreversible (ASPKi)
   ATP + L-Aspartate → ADP + 4-Phospho-L-aspartate  (cytosol)
2. homoserine dehydrogenase (NADH) (HSDx)
   NAD+ + L-Homoserine ⇌ H+ + NADH + L-Aspartate 4-semialdehyde  (cytosol)

Polyprenyl Metabolism
1. decaprenyl synthase (DPPS), EC 2.5.1.91
   Farnesyl diphosphate + 7 Isopentenyl diphosphate → 7 Diphosphate + all trans Decaprenyl diphosphate  (cytosol)
2. undecaprenyl-diphosphate synthase (UDPDPS)
   Isopentenyl diphosphate + all trans Decaprenyl diphosphate → Diphosphate + Undecaprenyl diphosphate  (cytosol)

Phenylalanine metabolism
1. Phenylpyruvate_oxygen oxidoreductase (hydroxylating,decarboxylating) (PPOR), EC 1.13.11.27
   O2 + Phenylpyruvate → CO2 + 2-Hydroxyphenylacetate  (cytosol)

Transport, Outer Membrane
1. Bicarbonate transport via diffusion (extracellular to periplasm) (HCO3tex)
   Bicarbonate [extracellular space] ⇌ Bicarbonate [periplasm]

Glycogen and sucrose metabolism
1. sucrose phosphate synthase (SPS), EC 2.4.1.14
   D-Fructose 6-phosphate + UDPglucose → H+ + UDP + Sucrose 6-phosphate  (cytosol)
2. sucrose-phosphate phosphatase (SPP), EC 3.1.3.24
   H2O + Sucrose 6-phosphate → Phosphate + Sucrose  (cytosol)

Tyrosine metabolism
1. 3,4-Dihydroxyphenylethyleneglycol_NAD+ oxidoreductase (34DHOXPEGOX), EC 1.1.1.1
   H+ + 3,4-Dihydroxymandelaldehyde + NADH ⇌ 3,4-Dihydroxyphenylethyleneglycol + NAD+  (cytosol)
2. 4-Hydroxyphenylpyruvate_oxygen oxidoreductase (34HPPOR), EC 1.13.11.27
   3-(4-Hydroxyphenyl)pyruvate + O2 → CO2 + Homogentisate  (cytosol)

Cholesterol metabolism
1. farnesyltranstransferase (FRTT), EC 2.5.1.29
   Farnesyl diphosphate + Isopentenyl diphosphate → Diphosphate + Geranylgeranyl diphosphate  (cytosol)

Thiamin Biosynthesis
1. thiazole synthesis from xylulose (THZSN)
   Oxidized ferredoxin + L-Cysteine + L-Tyrosine + 1-deoxy-D-xylulose → H+ + CO2 + H2O + Pyruvate + Ammonium + Reduced ferredoxin + 4-Hydroxy-benzyl alcohol + 4-Methyl-5-(2-hydroxyethyl)-thiazole  (cytosol)

Thiamine metabolism
1. 4-amino-5-hydroxymethyl-2-methylpyrimidine synthetase (AHMMPS)
   2 H+ + 5-amino-1-(5-phospho-D-ribosyl)imidazole → Phosphate + 4-Amino-5-hydroxymethyl-2-methylpyrimidine + Glycolaldehyde  (cytosol)

CoA Biosynthesis
1. 4'-Phosphopantothenate:L-cysteine ligase (PPNCL3), EC 6.3.2, 6.3.2.5
   ATP + L-Cysteine + D-4'-Phosphopantothenate → H+ + Diphosphate + AMP + N-((R)-4-Phosphopantothenoyl)-L-cysteine  (cytosol)

Transport, extracellular
1. co transport via diffusion (extracellular to periplasm) (COt)
   Carbon monoxide [extracellular space] ⇌ Carbon monoxide [periplasm]

Urea cycle/amino group metabolism
1. arginase (ARGN), EC 3.5.3.1
   H2O + L-Arginine → Urea + Ornithine  (cytosol)

Calvin cycle/Pentose phosphate pathway
1. phosphoribulokinase (PRUK), EC 2.7.1.19
   ATP + D-Ribulose 5-phosphate → ADP + H+ + D-Ribulose 1,5-bisphosphate  (cytosol)

Folate biosynthesis
1. dihydroneopterin aldolase (DHNPA)
   Dihydroneopterin → Glycolaldehyde + 2-Amino-4-hydroxy-6-hydroxymethyl-7,8-dihydropteridine  (cytosol)
2. Dihydropteroate synthase (DHPS)
   4-Aminobenzoate + 2-Amino-4-hydroxy-6-hydroxymethyl-7,8-dihydropteridine → H2O + Dihydropteroate  (cytosol)

Biomass and maintenance functions
1. Nucleoside-triphosphatase (ATP) (NTP1), EC 3.6.1.15, 3.6.1.3, 3.6.1.5
   ATP + H2O → ADP + Phosphate + H+  (cytosol)

Galactose metabolism
1. UTP-glucose-1-phosphate uridylyltransferase (GALU)
   H+ + UTP + D-Glucose 1-phosphate ⇌ Diphosphate + UDPglucose  (cytosol)
2. galactokinase (GALK)
   ATP + D-Galactose → ADP + H+ + alpha-D-Galactose 1-phosphate  (cytosol)

IMP Biosynthesis
1. phosphoribosylaminoimidazole carboxylase (AIRCr), EC 4.1.1.21
   CO2 + 5-amino-1-(5-phospho-D-ribosyl)imidazole ⇌ H+ + 5-amino-1-(5-phospho-D-ribosyl)imidazole-4-carboxylate  (cytosol)

Transport, ABC system
1. Urea transport via ABC system (periplasm) (UREAabcpp)
   ATP [cytosol] + H2O [cytosol] + Urea [periplasm] → ADP [cytosol] + H+ [cytosol] + Phosphate [cytosol] + Urea [cytosol]

Vitamin B12 metabolism
1. threonine-phosphate decarboxylase (THRPD)
   H+ + L-Threonine O-3-phosphate → CO2 + D-1-Aminopropan-2-ol O-phosphate  (cytosol)

COA SYNTHESIS
1. pantetheine-phosphate adenylyltransferase (PTPAT)
   ATP + H+ + Pantetheine 4'-phosphate ⇌ Diphosphate + Dephospho-CoA  (cytosol)

Tryptophan metabolism
1. aldehyde dehydrogenase (indole-3-acetaldehyde, NAD) (ALDD20x), EC 1.2.1.3
   NAD+ + H2O + Indole-3-acetaldehyde → 2 H+ + NADH + Indole-3-acetate  (cytosol)

Peptidoglycan Metabolism
1. UDP-N-acetylmuramoyl-L-alanyl-D-glutamyl-L-lysyl-D-alanyl-D-alanine synthetase (gamma-glutamate) (UGLDDS2), EC 6.3.2.10
   ATP + D-Alanyl-D-alanine + Reduced ferredoxin + UDP-N-acetylmuramoyl-L-alanyl-gamma-D-glutamyl-L-lysine → ADP + Phosphate + Oxidized ferredoxin + UDP-N-acetylmuramoyl-L-alanyl-gamma-D-glutamyl-L-lysyl-D-alanyl-D-alanine  (cytosol)

Glutathione metabolism
1. glutathione peridoxase (GTHP)
   Hydrogen peroxide + 2 Reduced glutathione ⇌ 2 H2O + Oxidized glutathione  (cytosol)
2. glutathione hydralase (periplasmic) (GTHRDH_syn), EC 3.4.19, 3.4.19.13
   H2O + Reduced glutathione → L-Glutamate + Cys-Gly  (cytosol)

Glycine and Serine Metabolism
1. phosphoglycerate dehydrogenase reversible (PGCD), EC 1.1.1.95
   NAD+ + 3-Phospho-D-glycerate → H+ + NADH + 3-Phosphohydroxypyruvate  (cytosol)
2. glycine hydroxymethyltransferase, reversible (GHMT2r), EC 2.1.2.1
   5,6,7,8-Tetrahydrofolate + L-Serine ⇌ H2O + Glycine + 5,10-Methylenetetrahydrofolate  (cytosol)

Cofactor and Prosthetic Group Biosynthesis, Porphyrin and Chlorophyll Metabolism
1. cobaltochelatase (COCHL), EC 6.6.1.2
   ATP + H2O + Co2+ + Hydrogenobyrinate a,c diamide → ADP + 2 H+ + Phosphate + Cob(II)yrinate a,c diamide  (cytosol)

Heme synthesis
1. glutamate-1-semialdehyde aminotransferase (G1SATi)
   L-Glutamate 1-semialdehyde → 5-Amino-4-oxopentanoate  (cytosol)

Inositol phosphate metabolism
1. myo-Inositol-1-phosphate synthase (MI1PS), EC 5.5.1.4
   D-Glucose 6-phosphate → 1D-myo-Inositol 1-phosphate  (cytosol)

Terpenoid Biosynthesis
1. geranylgeranyl diphosphate reductase (GGDPR), EC 1.3.1.83
   3 H+ + 3 NADPH + Geranylgeranyl diphosphate → 3 NADP+ + Phytyl diphosphate  (cytosol)

Phenylalanine, tyrosine and tryptophan biosynthesis
1. Anthranilate synthase 2 (ANS2), EC 4.1.3.27
   chorismate + Ammonium → H+ + Pyruvate + H2O + Anthranilate  (cytosol)

Glycerolipid metabolism
1. D-Glyceraldehyde dehydrogenase (GLYALDDr), EC 1.2.1.3
   NAD+ + H2O + D-Glyceraldehyde ⇌ 2 H+ + NADH + (R)-Glycerate  (cytosol)

Phylloquinone biosynthesis
1. demethylphylloquinone methyltransferase (DMTPHT), EC 2.1.1.163
   S-Adenosyl-L-methionine + Demethylphylloquinone → H+ + S-Adenosyl-L-homocysteine + Phylloquinone  (cytosol)

Glycine, serine and threonine metabolism
1. L-serine ammonia-lyase (SER_AL), EC 4.3.1.15, 4.3.1.17, 4.3.1.19
   L-Serine → Pyruvate + Ammonium  (cytosol)

Methionine and cysteine metabolism
1. serine O-acetyltransferase, irreversible (SERATi)
   Acetyl-CoA + L-Serine → CoA + O-Acetyl-L-serine  (cytosol)

Purine synthesis
1. phosphoribosylglycinamide synthetase (PRAGS)
   ATP + Glycine + 5-Phospho-beta-D-ribosylamine → ADP + H+ + Phosphate + N1-(5-Phospho-D-ribosyl)glycinamide  (cytosol)
2. phosphoribosylaminoimidazolesuccinocarboxamide synthase (PRASCS)
   ATP + L-Aspartate + 5-amino-1-(5-phospho-D-ribosyl)imidazole-4-carboxylate ⇌ ADP + H+ + Phosphate + (S)-2-[5-Amino-1-(5-phospho-D-ribosyl)imidazole-4-carboxamido]succinate  (cytosol)

UREA CYCLE
1. urease (UREA), EC 3.5.1.5
   2 H+ + H2O + Urea → CO2 + 2 Ammonium  (cytosol)

Photorespiration/Glyoxylate Degredation
1. oxalate decarboxylase (OXADC), EC 4.1.1.2
   H+ + Oxalate → CO2 + Formate  (cytosol)

Transport: Thylakoid Membrane
1. O2 transport (diffusion), lumen (O2tu)
   O2 [thylakoid lumen] ⇌ O2 [cytosol]
2. H2O transport via diffusion (tilacoid) (H2Otu_syn)
   H2O [thylakoid lumen] ⇌ H2O [cytosol]

Aminosugar metabolism
1. UDP-N-acetyl-D-glucosamine 2-epimerase (Hydrolysis) (UAG2EMA), EC 3.2.1.183, 5.1.3.14, 5.1.3.7
   H2O + UDP-N-acetyl-D-glucosamine ⇌ H+ + UDP + N-Acetyl-D-mannosamine  (cytosol)

Carbohydrate Metabolism
1. Acetolactate decarboxylase (ACLDC), EC 4.1.1.5
   (S)-2-Acetolactate + H+ ⇌ CO2 + R-Acetoin  (cytosol)